Metabolic pathways - Frondihabitans sp. PAMC 28766 (part 1 of 6)
KEGG pathway frp01100
Organism: Frondihabitans sp. PAMC 28766 (Prokaryotes > Bacteria > Actinomycetota > Frondihabitans)
Derived from the reference map by orthology, which does not show that the pathway is active here.
Class: Pathway map

## Pentose phosphate pathway (Pentose phosphate cycle) (module M00004, complete in this genome)
Step 1: beta-D-Glucose 6-phosphate <=> D-Glucono-1,5-lactone 6-phosphate. beta-D-Glucose 6-phosphate + NADP+ <=> D-Glucono-1,5-lactone 6-phosphate + NADPH + H+ (R02736, EC 1.1.1.363, 1.1.1.49). Catalysed by glucose-6-phosphate 1-dehydrogenase: AX769_12740, AX769_14380. Alternatively: beta-D-Glucose 6-phosphate + NAD+ <=> D-Glucono-1,5-lactone 6-phosphate + NADH + H+ (R10907, EC 1.1.1.363). Catalysed by glucose-6-phosphate 1-dehydrogenase: AX769_12740, AX769_14380.
Step 2: D-Glucono-1,5-lactone 6-phosphate <=> 6-Phospho-D-gluconate. D-Glucono-1,5-lactone 6-phosphate + H2O <=> 6-Phospho-D-gluconate (R02035, EC 3.1.1.31). Catalysed by 6-phosphogluconolactonase: AX769_12750; 6-phosphogluconolactonase: AX769_02030.
Step 3: 6-Phospho-D-gluconate <=> D-Ribulose 5-phosphate. 6-Phospho-D-gluconate + NADP+ <=> D-Ribulose 5-phosphate + CO2 + NADPH + H+ (R01528, EC 1.1.1.44). Catalysed by 6-phosphogluconate dehydrogenase: AX769_04210, AX769_08635. Alternatively: 6-Phospho-D-gluconate + NAD+ <=> D-Ribulose 5-phosphate + CO2 + NADH + H+ (R10221, EC 1.1.1.343). Catalysed by 6-phosphogluconate dehydrogenase: AX769_04210, AX769_08635.
Step 4: D-Ribulose 5-phosphate <=> D-Xylulose 5-phosphate (R01529, EC 5.1.3.1). Catalysed by ribulose-phosphate 3-epimerase: AX769_12935.
Step 5: From the product of step 3: D-Ribulose 5-phosphate <=> D-Ribose 5-phosphate. D-Ribose 5-phosphate <=> D-Ribulose 5-phosphate (R01056, EC 5.3.1.6). Catalysed by ribose 5-phosphate isomerase B: AX769_09845, AX769_17345.
Step 6: D-Ribose 5-phosphate + D-Xylulose 5-phosphate <=> Sedoheptulose 7-phosphate + D-Glyceraldehyde 3-phosphate. Sedoheptulose 7-phosphate + D-Glyceraldehyde 3-phosphate <=> D-Ribose 5-phosphate + D-Xylulose 5-phosphate (R01641, EC 2.2.1.1). Catalysed by transketolase: AX769_12725.
Step 7: Sedoheptulose 7-phosphate + D-Glyceraldehyde 3-phosphate <=> D-Erythrose 4-phosphate + D-Fructose 6-phosphate (R08575, EC 2.2.1.2). Catalysed by transaldolase: AX769_07480, AX769_12730.
Step 8: D-Erythrose 4-phosphate + D-Xylulose 5-phosphate <=> D-Fructose 6-phosphate + D-Glyceraldehyde 3-phosphate. D-Fructose 6-phosphate + D-Glyceraldehyde 3-phosphate <=> D-Erythrose 4-phosphate + D-Xylulose 5-phosphate (R01067, EC 2.2.1.1). Catalysed by transketolase: AX769_12725.
Step 9: D-Fructose 6-phosphate <=> alpha-D-Glucose 6-phosphate. alpha-D-Glucose 6-phosphate <=> D-Fructose 6-phosphate (R13199, EC 5.3.1.9). Catalysed by glucose-6-phosphate isomerase: AX769_03290, AX769_12735.
Step 10: alpha-D-Glucose 6-phosphate <=> beta-D-Glucose 6-phosphate (R02739, EC 5.3.1.9). Catalysed by glucose-6-phosphate isomerase: AX769_03290, AX769_12735.

## Glycolysis (Embden-Meyerhof pathway), glucose => pyruvate (module M00001, complete in this genome)
Step 1: alpha-D-Glucose <=> alpha-D-Glucose 6-phosphate. ATP + alpha-D-Glucose <=> ADP + alpha-D-Glucose 6-phosphate (R01786, EC 2.7.1.2). Catalysed by glucokinase: AX769_06910; glucokinase: AX769_06495, AX769_08390, AX769_09250, AX769_11880, AX769_17595. Alternatively: Polyphosphate + alpha-D-Glucose <=> Polyphosphate + alpha-D-Glucose 6-phosphate (R02189, EC 2.7.1.63). Catalysed by polyphosphate glucokinase: AX769_13485.
Step 2: alpha-D-Glucose 6-phosphate <=> D-Fructose 6-phosphate. Reaction R13199 (AX769_03290, AX769_12735), as in step 9 of module M00004.
Step 3: D-Fructose 6-phosphate <=> D-Fructose 1,6-bisphosphate. ATP + D-Fructose 6-phosphate <=> ADP + D-Fructose 1,6-bisphosphate (R00756, EC 2.7.1.11). Catalysed by ATP-dependent phosphofructokinase / diphosphate-dependent phosphofructokinase: AX769_04690.
Step 4: D-Fructose 1,6-bisphosphate <=> Glycerone phosphate + D-Glyceraldehyde 3-phosphate (R01068, EC 4.1.2.13). Catalysed by fructose-bisphosphate aldolase, class II: AX769_08825, AX769_12495, AX769_17610.
Step 5: Glycerone phosphate <=> D-Glyceraldehyde 3-phosphate. D-Glyceraldehyde 3-phosphate <=> Glycerone phosphate (R01015, EC 5.3.1.1). Catalysed by triosephosphate isomerase (TIM): AX769_07125.
Step 6: D-Glyceraldehyde 3-phosphate <=> 3-Phospho-D-glyceroyl phosphate. D-Glyceraldehyde 3-phosphate + Orthophosphate + NAD+ <=> 3-Phospho-D-glyceroyl phosphate + NADH + H+ (R01061, EC 1.2.1.12). Catalysed by glyceraldehyde 3-phosphate dehydrogenase (phosphorylating): AX769_04385, AX769_12775.
Step 7: 3-Phospho-D-glyceroyl phosphate <=> 3-Phospho-D-glycerate. ATP + 3-Phospho-D-glycerate <=> ADP + 3-Phospho-D-glyceroyl phosphate (R01512, EC 2.7.2.3). Catalysed by phosphoglycerate kinase: pgk (AX769_12770).
Step 8: 3-Phospho-D-glycerate <=> 2-Phospho-D-glycerate. 2-Phospho-D-glycerate <=> 3-Phospho-D-glycerate (R01518, EC 5.4.2.11). Catalysed by 2,3-bisphosphoglycerate-dependent phosphoglycerate mutase: AX769_06795.
Step 9: 2-Phospho-D-glycerate <=> Phosphoenolpyruvate. 2-Phospho-D-glycerate <=> Phosphoenolpyruvate + H2O (R00658, EC 4.2.1.11). Catalysed by enolase 1/2/3: eno (AX769_08670).
Step 10: Phosphoenolpyruvate <=> Pyruvate. ATP + Pyruvate <=> ADP + Phosphoenolpyruvate (R00200, EC 2.7.1.40). Catalysed by pyruvate kinase: AX769_12865.

## Gluconeogenesis, oxaloacetate => fructose-6P (module M00003, complete in this genome)
Step 1: Oxaloacetate <=> Phosphoenolpyruvate. GTP + Oxaloacetate <=> GDP + Phosphoenolpyruvate + CO2 (R00431, EC 4.1.1.32). Catalysed by phosphoenolpyruvate carboxykinase (GTP): AX769_07315. Alternatively: ITP + Oxaloacetate <=> IDP + Phosphoenolpyruvate + CO2 (R00726, EC 4.1.1.32). Catalysed by phosphoenolpyruvate carboxykinase (GTP): AX769_07315.
Step 2: Phosphoenolpyruvate <=> 2-Phospho-D-glycerate. Reaction R00658 (eno), as in step 9 of module M00001.
Step 3: 2-Phospho-D-glycerate <=> 3-Phospho-D-glycerate. Reaction R01518 (AX769_06795), as in step 8 of module M00001.
Step 4: 3-Phospho-D-glycerate <=> 3-Phospho-D-glyceroyl phosphate. Reaction R01512 (pgk), as in step 7 of module M00001.
Step 5: 3-Phospho-D-glyceroyl phosphate <=> D-Glyceraldehyde 3-phosphate. Reaction R01061 (AX769_04385, AX769_12775), as in step 6 of module M00001.
Step 6: D-Glyceraldehyde 3-phosphate <=> Glycerone phosphate. Reaction R01015 (AX769_07125), as in step 5 of module M00001.
Step 7: Glycerone phosphate + D-Glyceraldehyde 3-phosphate <=> D-Fructose 1,6-bisphosphate. Reaction R01068 (AX769_08825, AX769_12495, AX769_17610), as in step 4 of module M00001.
Step 8: D-Fructose 1,6-bisphosphate <=> D-Fructose 6-phosphate. D-Fructose 1,6-bisphosphate + H2O <=> D-Fructose 6-phosphate + Orthophosphate (R00762, EC 3.1.3.11). Catalysed by fructose-1,6-bisphosphatase II: glpX (AX769_07320), glpX (AX769_08840).

## Deoxyribonucleotide biosynthesis, ADP/GDP/CDP/UDP => dATP/dGTP/dCTP/dUTP (module M00053, complete in this genome)
Step 1: ADP <=> dADP. dADP + Thioredoxin disulfide + H2O <=> Thioredoxin + ADP (R02017, EC 1.17.4.1). Catalysed by ribonucleoside-diphosphate reductase alpha chain: AX769_07885; ribonucleoside-diphosphate reductase beta chain: AX769_07890.
Step 2: dADP <=> dATP. ATP + dADP <=> ADP + dATP (R01137, EC 2.7.4.6). Catalysed by nucleoside-diphosphate kinase: AX769_10170.
Step 3: New starting compound: GDP <=> dGDP. dGDP + Thioredoxin disulfide + H2O <=> GDP + Thioredoxin (R02019, EC 1.17.4.1). Catalysed by ribonucleoside-diphosphate reductase alpha chain: AX769_07885; ribonucleoside-diphosphate reductase beta chain: AX769_07890.
Step 4: dGDP <=> dGTP. ATP + dGDP <=> ADP + dGTP (R01857, EC 2.7.4.6). Catalysed by nucleoside-diphosphate kinase: AX769_10170.
Step 5: New starting compound: CDP <=> dCDP. dCDP + Thioredoxin disulfide + H2O <=> Thioredoxin + CDP (R02024, EC 1.17.4.1). Catalysed by ribonucleoside-diphosphate reductase alpha chain: AX769_07885; ribonucleoside-diphosphate reductase beta chain: AX769_07890.
Step 6: dCDP <=> dCTP. ATP + dCDP <=> ADP + dCTP (R02326, EC 2.7.4.6). Catalysed by nucleoside-diphosphate kinase: AX769_10170.
Step 7: New starting compound: UDP <=> dUDP. dUDP + Thioredoxin disulfide + H2O <=> Thioredoxin + UDP (R02018, EC 1.17.4.1). Catalysed by ribonucleoside-diphosphate reductase alpha chain: AX769_07885; ribonucleoside-diphosphate reductase beta chain: AX769_07890.
Step 8: dUDP <=> dUTP. ATP + dUDP <=> ADP + dUTP (R02331, EC 2.7.4.6). Catalysed by nucleoside-diphosphate kinase: AX769_10170.

## Citrate cycle, first carbon oxidation, oxaloacetate => 2-oxoglutarate (module M00010, complete in this genome)
Step 1: Oxaloacetate + Acetyl-CoA <=> Citrate. Citrate + CoA <=> Acetyl-CoA + H2O + Oxaloacetate (R00351, EC 2.3.3.1). Catalysed by citrate synthase: AX769_04470, AX769_09100.
Step 2: Citrate <=> Isocitrate. Citrate <=> cis-Aconitate + H2O (R01325, EC 4.2.1.3). Catalysed by aconitate hydratase: acnA (AX769_13325). Then: Isocitrate <=> cis-Aconitate + H2O (R01900, EC 4.2.1.3). Catalysed by aconitate hydratase: acnA. Alternatively: Citrate <=> Isocitrate (R01324, EC 4.2.1.3). Catalysed by aconitate hydratase: acnA.
Step 3: Isocitrate <=> 2-Oxoglutarate. Isocitrate + NADP+ <=> Oxalosuccinate + NADPH + H+ (R01899, EC 1.1.1.42). Catalysed by isocitrate dehydrogenase: AX769_06490, AX769_13700. Then: Oxalosuccinate <=> 2-Oxoglutarate + CO2 (R00268, EC 1.1.1.42). Catalysed by isocitrate dehydrogenase: AX769_06490, AX769_13700. Alternatively: Isocitrate + NADP+ <=> 2-Oxoglutarate + CO2 + NADPH + H+ (R00267, EC 1.1.1.42). Catalysed by isocitrate dehydrogenase: AX769_06490, AX769_13700.

## UDP-MurNAc biosynthesis, Fru-6P => UDP-MurNAc (module M00995, complete in this genome)
Step 1: D-Fructose 6-phosphate <=> D-Glucosamine 6-phosphate. L-Glutamine + D-Fructose 6-phosphate <=> L-Glutamate + D-Glucosamine 6-phosphate (R00768, EC 2.6.1.16). Catalysed by glutamine---fructose-6-phosphate transaminase (isomerizing): AX769_06210.
Step 2: D-Glucosamine 6-phosphate <=> alpha-D-Glucosamine 1-phosphate. alpha-D-Glucosamine 1-phosphate <=> D-Glucosamine 6-phosphate (R02060, EC 5.4.2.10). Catalysed by phosphoglucosamine mutase: AX769_06180.
Step 3: alpha-D-Glucosamine 1-phosphate <=> N-Acetyl-alpha-D-glucosamine 1-phosphate. Acetyl-CoA + alpha-D-Glucosamine 1-phosphate <=> CoA + N-Acetyl-alpha-D-glucosamine 1-phosphate (R05332, EC 2.3.1.157). Catalysed by bifunctional UDP-N-acetylglucosamine pyrophosphorylase / glucosamine-1-phosphate N-acetyltransferase: glmU (AX769_08580).
Step 4: N-Acetyl-alpha-D-glucosamine 1-phosphate <=> UDP-N-acetyl-alpha-D-glucosamine. UTP + N-Acetyl-alpha-D-glucosamine 1-phosphate <=> Diphosphate + UDP-N-acetyl-alpha-D-glucosamine (R00416, EC 2.7.7.23). Catalysed by bifunctional UDP-N-acetylglucosamine pyrophosphorylase / glucosamine-1-phosphate N-acetyltransferase: glmU.
Step 5: UDP-N-acetyl-alpha-D-glucosamine <=> UDP-N-acetyl-3-(1-carboxyvinyl)-D-glucosamine. Phosphoenolpyruvate + UDP-N-acetyl-alpha-D-glucosamine <=> UDP-N-acetyl-3-(1-carboxyvinyl)-D-glucosamine + Orthophosphate (R00660, EC 2.5.1.7). Catalysed by UDP-N-acetylglucosamine 1-carboxyvinyltransferase: AX769_15580.
Step 6: UDP-N-acetyl-3-(1-carboxyvinyl)-D-glucosamine <=> UDP-N-acetylmuramate. UDP-N-acetylmuramate + NAD+ <=> UDP-N-acetyl-3-(1-carboxyvinyl)-D-glucosamine + NADH + H+ (R03191, EC 1.3.1.98). Catalysed by UDP-N-acetylmuramate dehydrogenase: AX769_18810. Alternatively: UDP-N-acetylmuramate + NADP+ <=> UDP-N-acetyl-3-(1-carboxyvinyl)-D-glucosamine + NADPH + H+ (R03192, EC 1.3.1.98). Catalysed by UDP-N-acetylmuramate dehydrogenase: AX769_18810.

## NAD biosynthesis, aspartate => quinolinate => NAD (module M00115, complete in this genome)
Step 1: L-Aspartate <=> Iminoaspartate. L-Aspartate + Oxygen <=> Iminoaspartate + Hydrogen peroxide (R00481, EC 1.4.3.16). Catalysed by L-aspartate oxidase: AX769_20140.
Step 2: Iminoaspartate <=> Quinolinate. Quinolinate + 2 H2O + Orthophosphate <=> Iminoaspartate + Glycerone phosphate (R04292, EC 2.5.1.72). Catalysed by quinolinate synthase: AX769_20145.
Step 3: Quinolinate <=> Nicotinate D-ribonucleotide. Nicotinate D-ribonucleotide + Diphosphate + CO2 <=> Quinolinate + 5-Phospho-alpha-D-ribose 1-diphosphate (R03348, EC 2.4.2.19). Catalysed by nicotinate-nucleotide pyrophosphorylase (carboxylating): AX769_20135.
Step 4: Nicotinate D-ribonucleotide <=> Deamino-NAD+. ATP + Nicotinate D-ribonucleotide <=> Diphosphate + Deamino-NAD+ (R03005, EC 2.7.7.18). Catalysed by nicotinate-nucleotide adenylyltransferase: AX769_10235.
Step 5: Deamino-NAD+ <=> NAD+. ATP + Deamino-NAD+ + Ammonia <=> AMP + Diphosphate + NAD+ (R00189, EC 6.3.1.5). Catalysed by NAD+ synthase: AX769_15765. Alternatively: ATP + Deamino-NAD+ + L-Glutamine + H2O <=> AMP + Diphosphate + NAD+ + L-Glutamate (R00257, EC 6.3.5.1). Catalysed by NAD+ synthase (glutamine-hydrolysing): AX769_13475.

## Pyrimidine deoxyribonucleotide biosynthesis, UDP => dTTP (module M00938, complete in this genome)
Step 1: UDP <=> dUDP. Reaction R02018 (AX769_07885, AX769_07890), as in step 7 of module M00053.
Step 2: dUDP <=> dUTP. Reaction R02331 (AX769_10170), as in step 8 of module M00053.
Step 3: dUTP <=> dUMP. dUTP + H2O <=> dUMP + Diphosphate (R02100, EC 3.6.1.23). Catalysed by dUTP diphosphatase: AX769_13340.
Step 4: dUMP <=> dTMP. 5,10-Methylenetetrahydrofolate + dUMP + NADPH + H+ <=> Tetrahydrofolate + dTMP + NADP+ (R06613, EC 2.1.1.148). Catalysed by thymidylate synthase (FAD): AX769_10830.
Step 5: dTMP <=> dTDP. ATP + dTMP <=> ADP + dTDP (R02094, EC 2.7.4.9). Catalysed by dTMP kinase: AX769_18490.
Step 6: dTDP <=> dTTP. ATP + dTDP <=> ADP + dTTP (R02093, EC 2.7.4.6). Catalysed by nucleoside-diphosphate kinase: AX769_10170.

## Guanine ribonucleotide biosynthesis, IMP => GDP,GTP (module M00050, complete in this genome)
Step 1: IMP <=> Xanthosine 5'-phosphate. IMP + NAD+ + H2O <=> Xanthosine 5'-phosphate + NADH + H+ (R01130, EC 1.1.1.205). Catalysed by IMP dehydrogenase: AX769_06305, AX769_06315.
Step 2: Xanthosine 5'-phosphate <=> GMP. ATP + Xanthosine 5'-phosphate + Ammonia <=> AMP + Diphosphate + GMP (R01230, EC 6.3.5.2). Catalysed by GMP synthase (glutamine-hydrolysing): guaA (AX769_06335). Alternatively: ATP + Xanthosine 5'-phosphate + L-Glutamine + H2O <=> AMP + Diphosphate + GMP + L-Glutamate (R01231, EC 6.3.5.2). Catalysed by GMP synthase (glutamine-hydrolysing): guaA.
Step 3: GMP <=> GDP. ATP + GMP <=> ADP + GDP (R00332, EC 2.7.4.8). Catalysed by guanylate kinase: AX769_12965.
Step 4: GDP <=> GTP. ATP + GDP <=> ADP + GTP (R00330, EC 2.7.4.6). Catalysed by nucleoside-diphosphate kinase: AX769_10170.

## Pyrimidine ribonucleotide biosynthesis, UMP => UDP/UTP,CDP/CTP (module M00052, complete in this genome)
Step 1: UMP <=> UDP. ATP + UMP <=> ADP + UDP (R00158, EC 2.7.4.22). Catalysed by uridylate kinase: pyrH (AX769_15315).
Step 2: UDP <=> UTP. ATP + UDP <=> ADP + UTP (R00156, EC 2.7.4.6). Catalysed by nucleoside-diphosphate kinase: AX769_10170.
Step 3: UTP <=> CTP. ATP + UTP + Ammonia <=> ADP + Orthophosphate + CTP (R00571, EC 6.3.4.2). Catalysed by CTP synthase: AX769_11090. Alternatively: ATP + UTP + L-Glutamine + H2O <=> ADP + Orthophosphate + CTP + L-Glutamate (R00573, EC 6.3.4.2). Catalysed by CTP synthase: AX769_11090.
Step 4: CTP <=> CDP. ATP + CDP <=> ADP + CTP (R00570, EC 2.7.4.6). Catalysed by nucleoside-diphosphate kinase: AX769_10170.

## Coenzyme A biosynthesis, pantothenate => CoA (module M00120, complete in this genome)
Step 1: Pantothenate <=> D-4'-Phosphopantothenate. ATP + Pantothenate <=> ADP + D-4'-Phosphopantothenate (R03018, EC 2.7.1.33). Catalysed by type I pantothenate kinase: AX769_06205.
Step 2: D-4'-Phosphopantothenate <=> (R)-4'-Phosphopantothenoyl-L-cysteine. CTP + D-4'-Phosphopantothenate + L-Cysteine <=> CMP + Diphosphate + (R)-4'-Phosphopantothenoyl-L-cysteine (R04231, EC 6.3.2.5). Catalysed by phosphopantothenoylcysteine decarboxylase / phosphopantothenate---cysteine ligase: AX769_20330.
Step 3: (R)-4'-Phosphopantothenoyl-L-cysteine <=> Pantetheine 4'-phosphate. (R)-4'-Phosphopantothenoyl-L-cysteine <=> Pantetheine 4'-phosphate + CO2 (R03269, EC 4.1.1.36). Catalysed by phosphopantothenoylcysteine decarboxylase / phosphopantothenate---cysteine ligase: AX769_20330.
Step 4: Pantetheine 4'-phosphate <=> Dephospho-CoA. ATP + Pantetheine 4'-phosphate <=> Diphosphate + Dephospho-CoA (R03035, EC 2.7.7.3). Catalysed by pantetheine-phosphate adenylyltransferase: AX769_15530.
Step 5: Dephospho-CoA <=> CoA. ATP + Dephospho-CoA <=> ADP + CoA (R00130, EC 2.7.1.24). Catalysed by dephospho-CoA kinase: AX769_12815.

## GABA (gamma-Aminobutyrate) shunt (module M00027, complete in this genome)
Step 1: L-Glutamate <=> 4-Aminobutanoate. L-Glutamate <=> 4-Aminobutanoate + CO2 (R00261, EC 4.1.1.15). Catalysed by glutamate decarboxylase: AX769_13600, AX769_16690, AX769_22675.
Step 2: 4-Aminobutanoate <=> Succinate semialdehyde. 4-Aminobutanoate + 2-Oxoglutarate <=> Succinate semialdehyde + L-Glutamate (R01648, EC 2.6.1.19). Catalysed by 4-aminobutyrate aminotransferase / (S)-3-amino-2-methylpropionate transaminase / 5-aminovalerate transaminase: AX769_20525.
Step 3: Succinate semialdehyde <=> Succinate. Succinate semialdehyde + NAD+ + H2O <=> Succinate + NADH + H+ (R00713, EC 1.2.1.16). Catalysed by succinate-semialdehyde dehydrogenase / glutarate-semialdehyde dehydrogenase: AX769_13580, AX769_20530, AX769_21555. Alternatively: Succinate semialdehyde + NADP+ + H2O <=> Succinate + NADPH + H+ (R00714, EC 1.2.1.16, 1.2.1.79). Catalysed by succinate-semialdehyde dehydrogenase / glutarate-semialdehyde dehydrogenase: AX769_13580, AX769_20530, AX769_21555.

## UDP-Glc biosynthesis, Glc => UDP-Glc (module M00549, complete in this genome)
Step 1: alpha-D-Glucose <=> alpha-D-Glucose 6-phosphate. Reaction R01786 (AX769_06910, AX769_06495, AX769_08390, AX769_09250, AX769_11880, AX769_17595), as in step 1 of module M00001. Alternatively: Reaction R02189 (AX769_13485), as in step 1 of module M00001.
Step 2: alpha-D-Glucose 6-phosphate <=> D-Glucose 1-phosphate. D-Glucose 1-phosphate <=> alpha-D-Glucose 6-phosphate (R00959, EC 5.4.2.2). Catalysed by phosphoglucomutase: AX769_01555.
Step 3: D-Glucose 1-phosphate <=> UDP-glucose. UTP + D-Glucose 1-phosphate <=> Diphosphate + UDP-glucose (R00289, EC 2.7.7.9). Catalysed by UTP--glucose-1-phosphate uridylyltransferase: AX769_07770.

## Galactose degradation, Leloir pathway, galactose => alpha-D-glucose-1P (module M00632, complete in this genome)
Step 1: D-Galactose <=> alpha-D-Galactose (R10619, EC 5.1.3.3). Catalysed by aldose 1-epimerase: AX769_21080, AX769_21185.
Step 2: alpha-D-Galactose <=> alpha-D-Galactose 1-phosphate. ATP + alpha-D-Galactose <=> ADP + alpha-D-Galactose 1-phosphate (R01092, EC 2.7.1.6). Catalysed by galactokinase: AX769_06690.
Step 3: alpha-D-Galactose 1-phosphate + UDP-glucose <=> UDP-alpha-D-galactose + D-Glucose 1-phosphate. UDP-glucose + alpha-D-Galactose 1-phosphate <=> D-Glucose 1-phosphate + UDP-alpha-D-galactose (R00955, EC 2.7.7.12). Catalysed by UDPglucose--hexose-1-phosphate uridylyltransferase: AX769_06695.
Step 4: UDP-alpha-D-galactose <=> UDP-glucose. UDP-glucose <=> UDP-alpha-D-galactose (R00291, EC 5.1.3.2). Catalysed by UDP-glucose 4-epimerase: AX769_00885, AX769_10050, AX769_17995.

## dTDP-L-Rha biosynthesis, Glc-1P => dTDP-L-Rha (module M00793, complete in this genome)
Step 1: D-Glucose 1-phosphate <=> dTDP-glucose. dTTP + D-Glucose 1-phosphate <=> Diphosphate + dTDP-glucose (R02328, EC 2.7.7.24). Catalysed by glucose-1-phosphate thymidylyltransferase: AX769_18090.
Step 2: dTDP-glucose <=> dTDP-4-oxo-6-deoxy-D-glucose. dTDP-glucose <=> dTDP-4-oxo-6-deoxy-D-glucose + H2O (R06513, EC 4.2.1.46). Catalysed by dTDP-glucose 4,6-dehydratase: AX769_18140.
Step 3: dTDP-4-oxo-6-deoxy-D-glucose <=> dTDP-4-dehydro-beta-L-rhamnose (R06514, EC 5.1.3.13). Catalysed by dTDP-4-dehydrorhamnose 3,5-epimerase: AX769_18095.
Step 4: dTDP-4-dehydro-beta-L-rhamnose <=> dTDP-L-rhamnose. dTDP-L-rhamnose + NADP+ <=> dTDP-4-dehydro-beta-L-rhamnose + NADPH + H+ (R02777, EC 1.1.1.133). Catalysed by dTDP-4-dehydrorhamnose reductase: AX769_18145.

## C10-C20 isoprenoid biosynthesis, bacteria (module M00364, complete in this genome)
Step 1: Dimethylallyl diphosphate + Isopentenyl diphosphate <=> Geranyl diphosphate. Dimethylallyl diphosphate + Isopentenyl diphosphate <=> Diphosphate + Geranyl diphosphate (R01658, EC 2.5.1.1). Catalysed by geranylgeranyl diphosphate synthase, type I: AX769_11910.
Step 2: Geranyl diphosphate + Isopentenyl diphosphate <=> trans,trans-Farnesyl diphosphate. Geranyl diphosphate + Isopentenyl diphosphate <=> Diphosphate + trans,trans-Farnesyl diphosphate (R02003, EC 2.5.1.10). Catalysed by geranylgeranyl diphosphate synthase, type I: AX769_11910.
Step 3: trans,trans-Farnesyl diphosphate + Isopentenyl diphosphate <=> Geranylgeranyl diphosphate. trans,trans-Farnesyl diphosphate + Isopentenyl diphosphate <=> Diphosphate + Geranylgeranyl diphosphate (R02061, EC 2.5.1.29). Catalysed by geranylgeranyl diphosphate synthase, type I: AX769_11910.

## Proline biosynthesis, glutamate => proline (module M00015, complete in this genome)
Step 1: L-Glutamate <=> L-Glutamyl 5-phosphate. ATP + L-Glutamate <=> ADP + L-Glutamyl 5-phosphate (R00239, EC 2.7.2.11). Catalysed by glutamate 5-kinase: AX769_10220.
Step 2: L-Glutamyl 5-phosphate <=> L-Glutamate 5-semialdehyde. L-Glutamate 5-semialdehyde + Orthophosphate + NADP+ <=> L-Glutamyl 5-phosphate + NADPH + H+ (R03313, EC 1.2.1.41). Catalysed by glutamate-5-semialdehyde dehydrogenase: AX769_10225.
Step 3: L-Glutamate 5-semialdehyde <=> (S)-1-Pyrroline-5-carboxylate. L-Glutamate 5-semialdehyde <=> (S)-1-Pyrroline-5-carboxylate + H2O (R03314). Non-enzymatic.
Step 4: (S)-1-Pyrroline-5-carboxylate <=> L-Proline. L-Proline + NADP+ <=> (S)-1-Pyrroline-5-carboxylate + NADPH + H+ (R01251, EC 1.5.1.2). Catalysed by pyrroline-5-carboxylate reductase: AX769_19275.

## GDP-Man biosynthesis, Fru-6P => GDP-Man (module M01000, complete in this genome)
Step 1: D-Fructose 6-phosphate <=> D-Mannose 6-phosphate. D-Mannose 6-phosphate <=> D-Fructose 6-phosphate (R00772, EC 5.3.1.8). Catalysed by mannose-6-phosphate isomerase: AX769_16800, AX769_18005.
Step 2: D-Mannose 6-phosphate <=> D-Mannose 1-phosphate (R01818, EC 5.4.2.8). Catalysed by phosphomannomutase: manB (AX769_17965), AX769_18275.
Step 3: D-Mannose 1-phosphate <=> GDP-mannose. GTP + D-Mannose 1-phosphate <=> Diphosphate + GDP-mannose (R00885, EC 2.7.7.13). Catalysed by mannose-1-phosphate guanylyltransferase: AX769_18325.

## Cysteine biosynthesis, serine => cysteine (module M00021, complete in this genome)
Step 1: L-Serine <=> O-Acetyl-L-serine. L-Serine + Acetyl-CoA <=> O-Acetyl-L-serine + CoA (R00586, EC 2.3.1.30). Catalysed by serine O-acetyltransferase: AX769_20385.
Step 2: O-Acetyl-L-serine + Hydrogen sulfide <=> L-Cysteine. O-Acetyl-L-serine + Hydrogen sulfide <=> L-Cysteine + Acetate (R00897, EC 2.5.1.47). Catalysed by cysteine synthase: AX769_16200.

## Phosphate acetyltransferase-acetate kinase pathway, acetyl-CoA => acetate (module M00579, complete in this genome)
Step 1: Acetyl-CoA <=> Acetyl phosphate. Acetyl-CoA + Orthophosphate <=> CoA + Acetyl phosphate (R00230, EC 2.3.1.8). Catalysed by phosphate acetyltransferase: AX769_18625.
Step 2: Acetyl phosphate <=> Acetate. ATP + Acetate <=> ADP + Acetyl phosphate (R00315, EC 2.7.2.1). Catalysed by acetate kinase: AX769_18620.

## Proline degradation, proline => glutamate (module M00970, complete in this genome)
Step 1: L-Proline <=> (S)-1-Pyrroline-5-carboxylate. L-Proline + Quinone <=> (S)-1-Pyrroline-5-carboxylate + Hydroquinone (R01253, EC 1.5.5.2). Catalysed by RHH-type transcriptional regulator, proline utilization regulon repressor / proline dehydrogenase / delta 1-pyrroline-5-carboxylate dehydrogenase: AX769_04735, AX769_06955.
Step 2: (S)-1-Pyrroline-5-carboxylate <=> L-Glutamate 5-semialdehyde. L-Glutamate 5-semialdehyde <=> (S)-1-Pyrroline-5-carboxylate + H2O (R03314). Non-enzymatic.
Step 3: L-Glutamate 5-semialdehyde <=> L-Glutamate. L-Glutamate 5-semialdehyde + NADP+ + H2O <=> L-Glutamate + NADPH + H+ (R13148, EC 1.2.1.88). Catalysed by RHH-type transcriptional regulator, proline utilization regulon repressor / proline dehydrogenase / delta 1-pyrroline-5-carboxylate dehydrogenase: AX769_04735, AX769_06955.

## GDP-L-Fuc biosynthesis, GDP-Man => GDP-L-Fuc (module M01016, complete in this genome)
Step 1: GDP-mannose <=> GDP-4-dehydro-6-deoxy-D-mannose. GDP-mannose <=> GDP-4-dehydro-6-deoxy-D-mannose + H2O (R00888, EC 4.2.1.47). Catalysed by GDPmannose 4,6-dehydratase: AX769_10335.
Step 2: GDP-4-dehydro-6-deoxy-D-mannose <=> GDP-L-fucose. GDP-L-fucose + NADP+ <=> GDP-4-dehydro-6-deoxy-D-mannose + NADPH + H+ (R05692, EC 1.1.1.271). Catalysed by GDP-L-fucose synthase: AX769_10340.

## beta-Oxidation (module M00087, partly present)
Step 1: Palmitoyl-CoA <=> trans-Hexadec-2-enoyl-CoA. Palmitoyl-CoA + FAD <=> trans-Hexadec-2-enoyl-CoA + FADH2 (R01279, EC 1.3.3.6, 1.3.8.7). Catalysed by acyl-CoA oxidase: AX769_12310; acyl-CoA dehydrogenase: AX769_19000.
Step 2: trans-Hexadec-2-enoyl-CoA <=> (S)-3-Hydroxyhexadecanoyl-CoA. (S)-3-Hydroxyhexadecanoyl-CoA <=> trans-Hexadec-2-enoyl-CoA + H2O (R04738, EC 4.2.1.17). Catalysed by enoyl-CoA hydratase: AX769_18880.
Step 3: (S)-3-Hydroxyhexadecanoyl-CoA <=> 3-Oxopalmitoyl-CoA. Reaction R04737. No gene is listed for this step.
Step 4: 3-Oxopalmitoyl-CoA <=> Tetradecanoyl-CoA + Acetyl-CoA. Tetradecanoyl-CoA + Acetyl-CoA <=> CoA + 3-Oxopalmitoyl-CoA (R03991, EC 2.3.1.16). Catalysed by acetyl-CoA acyltransferase: AX769_18990.
Step 5: Tetradecanoyl-CoA <=> trans-Tetradec-2-enoyl-CoA. Tetradecanoyl-CoA + FAD <=> trans-Tetradec-2-enoyl-CoA + FADH2 (R03990, EC 1.3.3.6, 1.3.8.7). Catalysed by acyl-CoA oxidase: AX769_12310; acyl-CoA dehydrogenase: AX769_19000.
Step 6: trans-Tetradec-2-enoyl-CoA <=> (S)-3-Hydroxytetradecanoyl-CoA. (S)-3-Hydroxytetradecanoyl-CoA <=> trans-Tetradec-2-enoyl-CoA + H2O (R04740, EC 4.2.1.17). Catalysed by enoyl-CoA hydratase: AX769_18880.
Step 7: (S)-3-Hydroxytetradecanoyl-CoA <=> 3-Oxotetradecanoyl-CoA. Reaction R04739. No gene is listed for this step.
Step 8: 3-Oxotetradecanoyl-CoA <=> Lauroyl-CoA + Acetyl-CoA. Lauroyl-CoA + Acetyl-CoA <=> CoA + 3-Oxotetradecanoyl-CoA (R03858, EC 2.3.1.16). Catalysed by acetyl-CoA acyltransferase: AX769_18990.
Step 9: Lauroyl-CoA <=> 2-trans-Dodecenoyl-CoA. Lauroyl-CoA + FAD <=> 2-trans-Dodecenoyl-CoA + FADH2 (R03857, EC 1.3.3.6, 1.3.8.7). Catalysed by acyl-CoA oxidase: AX769_12310; acyl-CoA dehydrogenase: AX769_19000.
Step 10: 2-trans-Dodecenoyl-CoA <=> (S)-3-Hydroxydodecanoyl-CoA. (S)-3-Hydroxydodecanoyl-CoA <=> 2-trans-Dodecenoyl-CoA + H2O (R04170, EC 4.2.1.17). Catalysed by enoyl-CoA hydratase: AX769_18880.
Step 11: (S)-3-Hydroxydodecanoyl-CoA <=> 3-Oxododecanoyl-CoA. Reaction R04741. No gene is listed for this step.
Step 12: 3-Oxododecanoyl-CoA <=> Decanoyl-CoA + Acetyl-CoA. Decanoyl-CoA + Acetyl-CoA <=> CoA + 3-Oxododecanoyl-CoA (R04742, EC 2.3.1.16). Catalysed by acetyl-CoA acyltransferase: AX769_18990.
Step 13: Decanoyl-CoA <=> trans-Dec-2-enoyl-CoA. Decanoyl-CoA + FAD <=> trans-Dec-2-enoyl-CoA + FADH2 (R04754, EC 1.3.3.6, 1.3.8.7). Catalysed by acyl-CoA oxidase: AX769_12310; acyl-CoA dehydrogenase: AX769_19000.
Step 14: trans-Dec-2-enoyl-CoA <=> (S)-Hydroxydecanoyl-CoA. (S)-Hydroxydecanoyl-CoA <=> trans-Dec-2-enoyl-CoA + H2O (R04744, EC 4.2.1.17). Catalysed by enoyl-CoA hydratase: AX769_18880.
Step 15: (S)-Hydroxydecanoyl-CoA <=> 3-Oxodecanoyl-CoA. Reaction R04743. No gene is listed for this step.
Step 16: 3-Oxodecanoyl-CoA <=> Octanoyl-CoA + Acetyl-CoA. Octanoyl-CoA + Acetyl-CoA <=> CoA + 3-Oxodecanoyl-CoA (R03778, EC 2.3.1.16). Catalysed by acetyl-CoA acyltransferase: AX769_18990.
Step 17: Octanoyl-CoA <=> trans-Oct-2-enoyl-CoA. Octanoyl-CoA + FAD <=> trans-Oct-2-enoyl-CoA + FADH2 (R03777, EC 1.3.3.6, 1.3.8.7). Catalysed by acyl-CoA oxidase: AX769_12310; acyl-CoA dehydrogenase: AX769_19000.
Step 18: trans-Oct-2-enoyl-CoA <=> (S)-3-Hydroxyoctanoyl-CoA. (S)-3-Hydroxyoctanoyl-CoA <=> trans-Oct-2-enoyl-CoA + H2O (R04746, EC 4.2.1.17). Catalysed by enoyl-CoA hydratase: AX769_18880.
Step 19: (S)-3-Hydroxyoctanoyl-CoA <=> 3-Oxooctanoyl-CoA. Reaction R04745. No gene is listed for this step.
Step 20: 3-Oxooctanoyl-CoA <=> Hexanoyl-CoA + Acetyl-CoA. Hexanoyl-CoA + Acetyl-CoA <=> CoA + 3-Oxooctanoyl-CoA (R04747, EC 2.3.1.16). Catalysed by acetyl-CoA acyltransferase: AX769_18990.
Step 21: Hexanoyl-CoA <=> trans-Hex-2-enoyl-CoA. Hexanoyl-CoA + FAD <=> trans-Hex-2-enoyl-CoA + FADH2 (R04751, EC 1.3.3.6, 1.3.8.7). Catalysed by acyl-CoA oxidase: AX769_12310; acyl-CoA dehydrogenase: AX769_19000.
Step 22: trans-Hex-2-enoyl-CoA <=> (S)-Hydroxyhexanoyl-CoA. (S)-Hydroxyhexanoyl-CoA <=> trans-Hex-2-enoyl-CoA + H2O (R04749, EC 4.2.1.17). Catalysed by enoyl-CoA hydratase: AX769_18880.
Step 23: (S)-Hydroxyhexanoyl-CoA <=> 3-Oxohexanoyl-CoA. Reaction R04748. No gene is listed for this step.
Step 24: 3-Oxohexanoyl-CoA <=> Butanoyl-CoA + Acetyl-CoA. Acetyl-CoA + Butanoyl-CoA <=> CoA + 3-Oxohexanoyl-CoA (R01177, EC 2.3.1.16, 2.3.1.9). Catalysed by acetyl-CoA C-acetyltransferase: AX769_11600; acetyl-CoA acyltransferase: AX769_18990.
Step 25: Butanoyl-CoA <=> Crotonoyl-CoA. Butanoyl-CoA + FAD <=> FADH2 + Crotonoyl-CoA (R01175, EC 1.3.3.6, 1.3.8.7). Catalysed by acyl-CoA oxidase: AX769_12310; acyl-CoA dehydrogenase: AX769_19000.
Step 26: Crotonoyl-CoA <=> (S)-3-Hydroxybutanoyl-CoA. (S)-3-Hydroxybutanoyl-CoA <=> Crotonoyl-CoA + H2O (R03026, EC 4.2.1.17). Catalysed by enoyl-CoA hydratase: AX769_18880.
Step 27: (S)-3-Hydroxybutanoyl-CoA <=> Acetoacetyl-CoA. Reaction R01975. No gene is listed for this step.
Step 28: Acetoacetyl-CoA <=> Acetyl-CoA. 2 Acetyl-CoA <=> CoA + Acetoacetyl-CoA (R00238, EC 2.3.1.16, 2.3.1.9). Catalysed by acetyl-CoA C-acetyltransferase: AX769_11600; acetyl-CoA acyltransferase: AX769_18990.

## Valine/isoleucine biosynthesis, pyruvate => valine / 2-oxobutanoate => isoleucine (module M00019, partly present)
Step 1: Pyruvate <=> (S)-2-Acetolactate. (S)-2-Acetolactate + CO2 <=> 2 Pyruvate (R00226, EC 2.2.1.6). Catalysed by acetolactate synthase I/III small subunit: AX769_15680.
Step 2: (S)-2-Acetolactate <=> 3-Hydroxy-3-methyl-2-oxobutanoic acid (R05071, EC 1.1.1.86). Catalysed by ketol-acid reductoisomerase: AX769_15675.
Step 3: 3-Hydroxy-3-methyl-2-oxobutanoic acid => (R)-2,3-Dihydroxy-3-methylbutanoate. (R)-2,3-Dihydroxy-3-methylbutanoate + NADP+ <=> 3-Hydroxy-3-methyl-2-oxobutanoic acid + NADPH + H+ (R04440, EC 1.1.1.86). Catalysed by ketol-acid reductoisomerase: AX769_15675.
* Alternative to steps 2-3: (S)-2-Acetolactate => (R)-2,3-Dihydroxy-3-methylbutanoate. (R)-2,3-Dihydroxy-3-methylbutanoate + NADP+ <=> (S)-2-Acetolactate + NADPH + H+ (R04439, EC 1.1.1.86). Catalysed by ketol-acid reductoisomerase: AX769_15675.
Step 4: (R)-2,3-Dihydroxy-3-methylbutanoate <=> 3-Methyl-2-oxobutanoic acid. (R)-2,3-Dihydroxy-3-methylbutanoate <=> 3-Methyl-2-oxobutanoic acid + H2O (R04441, EC 4.2.1.9). Catalysed by dihydroxy-acid dehydratase: AX769_15690.
Step 5: 3-Methyl-2-oxobutanoic acid <=> L-Valine. L-Valine + 2-Oxoglutarate <=> 3-Methyl-2-oxobutanoic acid + L-Glutamate (R01214, EC 2.6.1.42). Catalysed by branched-chain amino acid aminotransferase: AX769_15640.
Step 6: New starting compound: 2-Oxobutanoate <=> (S)-2-Aceto-2-hydroxybutanoate. Pyruvate + 2-Oxobutanoate <=> (S)-2-Aceto-2-hydroxybutanoate + CO2 (R08648, EC 2.2.1.6). Catalysed by acetolactate synthase I/III small subunit: AX769_15680.
Step 7: (S)-2-Aceto-2-hydroxybutanoate <=> (R)-3-Hydroxy-3-methyl-2-oxopentanoate (R05069, EC 1.1.1.86). Catalysed by ketol-acid reductoisomerase: AX769_15675.
Step 8: (R)-3-Hydroxy-3-methyl-2-oxopentanoate => (R)-2,3-Dihydroxy-3-methylpentanoate. (R)-2,3-Dihydroxy-3-methylpentanoate + NADP+ <=> (R)-3-Hydroxy-3-methyl-2-oxopentanoate + NADPH + H+ (R05068, EC 1.1.1.86). Catalysed by ketol-acid reductoisomerase: AX769_15675.
Step 9: (R)-2,3-Dihydroxy-3-methylpentanoate <=> (S)-3-Methyl-2-oxopentanoic acid. (R)-2,3-Dihydroxy-3-methylpentanoate <=> (S)-3-Methyl-2-oxopentanoic acid + H2O (R05070, EC 4.2.1.9). Catalysed by dihydroxy-acid dehydratase: AX769_15690.
Step 10: (S)-3-Methyl-2-oxopentanoic acid <=> L-Isoleucine. L-Isoleucine + 2-Oxoglutarate <=> (S)-3-Methyl-2-oxopentanoic acid + L-Glutamate (R02199, EC 2.6.1.42). Catalysed by branched-chain amino acid aminotransferase: AX769_15640.

## Citrate cycle (TCA cycle, Krebs cycle) (module M00009, partly present)
Step 1: Acetyl-CoA + Oxaloacetate <=> Citrate. Reaction R00351 (AX769_04470, AX769_09100), as in step 1 of module M00010.
Step 2: Citrate <=> Isocitrate. Reaction R01325 (acnA), as in step 2 of module M00010. Then: Reaction R01900 (acnA), as in step 2 of module M00010. Alternatively: Reaction R01324 (acnA), as in step 2 of module M00010.
Step 3: Isocitrate <=> 2-Oxoglutarate. Reaction R01899 (AX769_06490, AX769_13700), as in step 3 of module M00010. Then: Reaction R00268 (AX769_06490, AX769_13700), as in step 3 of module M00010. Alternatively: Reaction R00267 (AX769_06490, AX769_13700), as in step 3 of module M00010.
Step 4: 2-Oxoglutarate + Enzyme N6-(lipoyl)lysine => [Dihydrolipoyllysine-residue succinyltransferase] S-succinyldihydrolipoyllysine. 2-Oxoglutarate + Thiamin diphosphate <=> 3-Carboxy-1-hydroxypropyl-ThPP + CO2 (R00621, EC 1.2.4.2). Catalysed by multifunctional 2-oxoglutarate metabolism enzyme: kgd (AX769_15150). Then: 3-Carboxy-1-hydroxypropyl-ThPP + Enzyme N6-(lipoyl)lysine <=> [Dihydrolipoyllysine-residue succinyltransferase] S-succinyldihydrolipoyllysine + Thiamin diphosphate (R03316, EC 1.2.4.2). Catalysed by multifunctional 2-oxoglutarate metabolism enzyme: kgd. Alternatively: 2-Oxoglutarate + Enzyme N6-(lipoyl)lysine <=> [Dihydrolipoyllysine-residue succinyltransferase] S-succinyldihydrolipoyllysine + CO2 (R01700, EC 1.2.4.2). Catalysed by multifunctional 2-oxoglutarate metabolism enzyme: kgd.
